One subsystem of . (ModelSEED/MicrobiomeNotebooks), a genome-scale metabolic model of Coprococcus eutactus ATCC 27759: 12 reactions and 7 genes.
The model file names no subsystems; reactions are grouped by the subsystem or pathway that their identifiers have in BiGG, VMH, KEGG or MetaCyc, so a group may be only a fragment of its pathway.

- 2 5-Aminolevulinate → 2 H2O + H+ + Porphobilinogen in the cytosol. 5-aminolevulinate hydro-lyase (adding 5-aminolevulinate and cyclizing; porphobilinogen-forming) (EC 4.2.1.24), encoded by MKNBNH_01980.
- H2O + 4 Porphobilinogen → 4 NH3 + Hydroxymethylbilane in the cytosol. porphobilinogen:(4-[2-carboxyethyl]-3-[carboxymethyl]pyrrol-2-yl)methyltransferase (hydrolysing) (EC 2.5.1.61, 4.3.1.8), encoded by MKNBNH_01965.
- NAD + Precorrin 2 ⇌ NADH + 2 H+ + Sirohydrochlorin in the cytosol. S-Adenosyl-L-methionine:uroporphyrin-III C-methyltransferase (EC 1.3.1.76), encoded by MKNBNH_01960 or MKNBNH_01975 or MKNBNH_05830.
- 2 H+ + Siroheme ⇌ Sirohydrochlorin + Fe2+ in the cytosol. S-Adenosyl-L-methionine:uroporphyrin-III C-methyltransferase (EC 4.99.1.4), encoded by MKNBNH_01975.
- H+ + L-Threonine phosphate → CO2 + (R)-1-Aminopropan-2-yl phosphate in the cytosol. L-threonine-O-3-phosphate carboxy-lyase (EC 4.1.1.81), encoded by MKNBNH_12720.
- 5-Aminolevulinate ⇌ L-Glutamate1-semialdehyde in the cytosol. (S)-4-Amino-5-oxopentanoate 4,5-aminomutase (EC 5.4.3.8), encoded by MKNBNH_01990.
- ATP + H+ + Cobinamide → Triphosphate + Adenosyl cobinamide in the cytosol. ATP:cobinamide Cobeta-adenosyltransferase (EC 2.5.1.17), no gene assigned.
- Adenosyl cobinamide + ATP → Adenosyl cobinamide phosphate + ADP + H+ in the cytosol. Adenosyl cobinamide kinase (EC 2.7.1.156), no gene assigned.
- GTP + Adenosyl cobinamide phosphate → Adenosylcobinamide-GDP + PPi + H+ in the cytosol. Adenosyl cobinamide phosphate guanyltransferase (EC 2.7.7.62), no gene assigned.
- alpha-Ribazole + Adenosylcobinamide-GDP → H+ + GMP + Calomide in the cytosol. Adenosylcobalamin 5'-phosphate synthase (EC 2.7.8.26), no gene assigned.
- Nicotinate ribonucleotide + Dimethylbenzimidazole → H+ + Niacin + alpha-Ribazole 5'-phosphate in the cytosol. Nicotinate-nucleotide:dimethylbenzimidazole phospho-D-ribosyltransferase (EC 2.4.2.21), no gene assigned.
- alpha-Ribazole 5'-phosphate + H2O → alpha-Ribazole + Phosphate in the cytosol. alpha-ribazole 5-phosphate phosphatase (EC 3.1.3.73), no gene assigned.

Subsystem: Porphyrin and chlorophyll metabolism